Metabolic pathways - Pantoea phytobeneficialis (part 7 of 11)
KEGG pathway ppho01100
Organism: Pantoea phytobeneficialis (Prokaryotes > Bacteria > Enterobacteria > Pantoea)
Derived from the reference map by orthology, which does not show that the pathway is active here.

## Further reactions
* D-Ribose 5-phosphate <=> 5-Phospho-alpha-D-ribose 1-diphosphate. ATP + D-Ribose 5-phosphate <=> AMP + 5-Phospho-alpha-D-ribose 1-diphosphate (R01049, EC 2.7.6.1). Catalysed by ribose-phosphate pyrophosphokinase: CTZ24_16925.
* 2-Oxoadipate <=> Glutaryl-CoA. 2-Oxoadipate + CoA + NAD+ <=> Glutaryl-CoA + CO2 + NADH + H+ (R01933, EC 1.2.1.-). Catalysed by dihydrolipoyl dehydrogenase: lpdA; 2-oxoglutarate dehydrogenase E2 component (dihydrolipoamide succinyltransferase): CTZ24_05785.
* 3-Dehydroshikimate <=> 3,4-Dihydroxybenzoate. 3-Dehydroshikimate <=> 3,4-Dihydroxybenzoate + H2O (R01627, EC 4.2.1.118). Catalysed by 3-dehydroshikimate dehydratase: CTZ24_16550.
* Malonyl-[acyl-carrier protein] + Hexadecanoyl-[acp] <=> 3-Oxostearoyl-[acp]. Hexadecanoyl-[acp] + Malonyl-[acyl-carrier protein] <=> 3-Oxostearoyl-[acp] + Acyl-carrier protein + CO2 (R07762, EC 2.3.1.179, 2.3.1.41). Catalysed by 3-oxoacyl-[acyl-carrier-protein] synthase I: CTZ24_07665, CTZ24_14715; 3-oxoacyl-[acyl-carrier-protein] synthase II: CTZ24_07680, fabF.
* 3-Oxostearoyl-[acp] <=> (3R)-3-Hydroxyoctadecanoyl-[acyl-carrier protein]. 3-Oxostearoyl-[acp] + NADPH + H+ <=> (3R)-3-Hydroxyoctadecanoyl-[acyl-carrier protein] + NADP+ (R07763, EC 1.1.1.100). Catalysed by 3-oxoacyl-[acyl-carrier protein] reductase: CTZ24_02670, CTZ24_07675, fabG, CTZ24_08365, CTZ24_09035, CTZ24_09705, CTZ24_13860, CTZ24_17705, CTZ24_21770, CTZ24_22155.
* (3R)-3-Hydroxyoctadecanoyl-[acyl-carrier protein] <=> (2E)-Octadecenoyl-[acp]. (3R)-3-Hydroxyoctadecanoyl-[acyl-carrier protein] <=> (2E)-Octadecenoyl-[acp] + H2O (R07764, EC 2.3.1.-, 4.2.1.-). Catalysed by 3-hydroxyacyl-[acyl-carrier-protein] dehydratase: fabZ.
* (2E)-Octadecenoyl-[acp] <=> Octadecanoyl-[acyl-carrier protein]. (2E)-Octadecenoyl-[acp] + NADH + H+ <=> Octadecanoyl-[acyl-carrier protein] + NAD+ (R07765, EC 1.3.1.9). Catalysed by enoyl-[acyl-carrier protein] reductase I: CTZ24_10735.
* Octanoic acid <=> [Lipoyl-carrier protein E2]-N6-octanoyl-L-lysine. ATP + Octanoic acid + Lipoyl-carrier protein E2 <=> [Lipoyl-carrier protein E2]-N6-octanoyl-L-lysine + AMP + Diphosphate (R12429, EC 6.3.1.20). Catalysed by lipoate---protein ligase: lplA (CTZ24_09825).
* Retinol <=> Retinal. Retinol + NAD+ <=> Retinal + NADH + H+ (R02124, EC 1.1.1.1). Catalysed by S-(hydroxymethyl)glutathione dehydrogenase / alcohol dehydrogenase: CTZ24_15355; alcohol dehydrogenase, propanol-preferring: CTZ24_04825.
* Links beta-Carotene and Zeaxanthin. beta-Carotene + 4 Reduced ferredoxin + 2 H+ + 2 Oxygen <=> Zeaxanthin + 4 Oxidized ferredoxin + 2 H2O (R09747, EC 1.14.15.24). Catalysed by beta-carotene 3-hydroxylase: CTZ24_20820.
* CoA <=> Acyl-carrier protein. CoA + Apo-[acyl-carrier protein] <=> Adenosine 3',5'-bisphosphate + Acyl-carrier protein (R01625, EC 2.7.8.7). Catalysed by holo-[acyl-carrier protein] synthase: acpS (CTZ24_09030), acpS (CTZ24_13745); enterobactin synthetase component D / holo-[acyl-carrier protein] synthase: CTZ24_15145.
* Acyl-carrier protein <=> Pantetheine 4'-phosphate. Acyl-carrier protein + H2O <=> Pantetheine 4'-phosphate + Apo-[acyl-carrier protein] (R01623, EC 3.1.4.14). Catalysed by acyl carrier protein phosphodiesterase: CTZ24_04710.
* Pantetheine 4'-phosphate <=> Dephospho-CoA. Dephospho-CoA + H2O <=> Pantetheine 4'-phosphate + AMP (R03036, EC 3.6.1.9). Catalysed by nucleoside triphosphate diphosphatase: CTZ24_13010.
* (S)-3-Hydroxybutanoyl-CoA <=> (R)-3-Hydroxybutanoyl-CoA (R03276, EC 5.1.2.3). Catalysed by 3-hydroxyacyl-CoA dehydrogenase / enoyl-CoA hydratase / 3-hydroxybutyryl-CoA epimerase: CTZ24_14665; 3-hydroxyacyl-CoA dehydrogenase / enoyl-CoA hydratase / 3-hydroxybutyryl-CoA epimerase / enoyl-CoA isomerase: CTZ24_01040.
* 3-Oxopropanoate <=> beta-Alanine. beta-Alanine + 2-Oxoglutarate <=> 3-Oxopropanoate + L-Glutamate (R00908, EC 2.6.1.19). Catalysed by 4-aminobutyrate aminotransferase: CTZ24_14885, CTZ24_25430; 4-aminobutyrate aminotransferase / (S)-3-amino-2-methylpropionate transaminase / 5-aminovalerate transaminase: gabT.
* Propanoyl-CoA <=> Propanoyl phosphate. Propanoyl-CoA + Orthophosphate <=> Propanoyl phosphate + CoA (R00921, EC 2.3.1.8). Catalysed by phosphate acetyltransferase: CTZ24_14900.
* Propanoyl-CoA <=> 2-Methylacetoacetyl-CoA. Propanoyl-CoA + Acetyl-CoA <=> CoA + 2-Methylacetoacetyl-CoA (R00927, EC 2.3.1.16). Catalysed by acetyl-CoA acyltransferase: CTZ24_01035, fadI.
* 2,5-Dichloro-4-oxohex-2-enedioate <=> 2,5-Dichloro-carboxymethylenebut-2-en-4-olide. 2,5-Dichloro-carboxymethylenebut-2-en-4-olide + H2O <=> 2,5-Dichloro-4-oxohex-2-enedioate (R06835, EC 3.1.1.45). Catalysed by carboxymethylenebutenolidase: CTZ24_00960.
* Fumarate <=> L-Aspartate. L-Aspartate <=> Fumarate + Ammonia (R00490, EC 4.3.1.1). Catalysed by aspartate ammonia-lyase: aspA (CTZ24_02265).
* L-Glutamate <=> L-Glutamine. L-Glutamine + H2O <=> L-Glutamate + Ammonia (R00256, EC 3.5.1.2, 6.3.5.5). Catalysed by glutaminase: CTZ24_20295; carbamoyl-phosphate synthase large subunit: carB; carbamoyl-phosphate synthase small subunit: CTZ24_03305.
* 2-Oxoglutaramate <=> 2-Oxoglutarate. 2-Oxoglutaramate + H2O <=> 2-Oxoglutarate + Ammonia (R00269, EC 3.5.1.3). Catalysed by omega-amidase: CTZ24_04185.
* L-Glutamate <=> D-Glutamate (R00260, EC 5.1.1.3). Catalysed by glutamate racemase: CTZ24_19560.
* 2-Oxoglutarate <=> L-Glutamate. 2 L-Glutamate + NADP+ <=> L-Glutamine + 2-Oxoglutarate + NADPH + H+ (R00114, EC 1.4.1.13). Catalysed by glutamate synthase (NADPH) large chain: CTZ24_02360.
* L-Glutamate <=> (S)-1-Pyrroline-5-carboxylate. (S)-1-Pyrroline-5-carboxylate + NAD+ + 2 H2O <=> L-Glutamate + NADH + H+ (R00707, EC 1.2.1.88). Catalysed by RHH-type transcriptional regulator, proline utilization regulon repressor / proline dehydrogenase / delta 1-pyrroline-5-carboxylate dehydrogenase: putA.
* 2-Oxoglutarate <=> L-Glutamate. L-Glutamate + NAD+ + H2O <=> 2-Oxoglutarate + Ammonia + NADH + H+ (R00243, EC 1.4.1.3). Catalysed by glutamate dehydrogenase (NAD(P)+): CTZ24_22350.
* 2-Hydroxy-3-oxopropanoate <=> 2-Dehydro-3-deoxy-D-glucarate. 2-Hydroxy-3-oxopropanoate + Pyruvate <=> 2-Dehydro-3-deoxy-D-glucarate (R03277, EC 4.1.2.20). Catalysed by 2-dehydro-3-deoxyglucarate aldolase: CTZ24_12980.
* Glyoxylate <=> Glycolate. Glycolate + NADP+ <=> Glyoxylate + NADPH + H+ (R00465, EC 1.1.1.79). Catalysed by glyoxylate/hydroxypyruvate/2-ketogluconate reductase: CTZ24_00210; glyoxylate/hydroxypyruvate reductase: CTZ24_08315, CTZ24_16280.
* (4R)-4-Hydroxy-2-oxoglutarate <=> L-erythro-4-Hydroxyglutamate. L-erythro-4-Hydroxyglutamate + 2-Oxoglutarate <=> (4R)-4-Hydroxy-2-oxoglutarate + L-Glutamate (R05052, EC 2.6.1.1). Catalysed by aspartate aminotransferase: CTZ24_02095, CTZ24_22105, CTZ24_22515; aspartate aminotransferase: CTZ24_06925.
* L-erythro-4-Hydroxyglutamate <=> L-1-Pyrroline-3-hydroxy-5-carboxylate. L-1-Pyrroline-3-hydroxy-5-carboxylate + NAD+ + 2 H2O <=> L-erythro-4-Hydroxyglutamate + NADH + H+ (R04444, EC 1.2.1.88). Catalysed by RHH-type transcriptional regulator, proline utilization regulon repressor / proline dehydrogenase / delta 1-pyrroline-5-carboxylate dehydrogenase: putA.
* L-erythro-4-Hydroxyglutamate <=> L-1-Pyrroline-3-hydroxy-5-carboxylate. L-1-Pyrroline-3-hydroxy-5-carboxylate + NADP+ + 2 H2O <=> L-erythro-4-Hydroxyglutamate + NADPH + H+ (R04445, EC 1.2.1.88). Catalysed by RHH-type transcriptional regulator, proline utilization regulon repressor / proline dehydrogenase / delta 1-pyrroline-5-carboxylate dehydrogenase: putA.
* L-erythro-4-Hydroxyglutamate <=> L-4-Hydroxyglutamate semialdehyde. L-erythro-4-Hydroxyglutamate + NADH + H+ <=> L-4-Hydroxyglutamate semialdehyde + NAD+ + H2O (R05051, EC 1.2.1.88). Catalysed by RHH-type transcriptional regulator, proline utilization regulon repressor / proline dehydrogenase / delta 1-pyrroline-5-carboxylate dehydrogenase: putA.
* Glycolaldehyde <=> Glycolate. Glycolaldehyde + NAD+ + H2O <=> Glycolate + NADH + H+ (R01333, EC 1.2.1.21). Catalysed by lactaldehyde dehydrogenase / glycolaldehyde dehydrogenase: CTZ24_10430.
* Pyridoxine <=> Pyridoxine phosphate. ATP + Pyridoxine <=> ADP + Pyridoxine phosphate (R01909, EC 2.7.1.35). Catalysed by pyridoxine kinase: CTZ24_09135.
* Pyridoxine <=> Pyridoxine phosphate. Pyridoxine + Orthophosphate <=> Pyridoxine phosphate + H2O (R01911, EC 3.1.3.74). Catalysed by sugar-phosphatase / pyridoxal phosphatase: CTZ24_00935.
* Hydroxypyruvate <=> 2-Hydroxy-3-oxopropanoate (R01394, EC 5.3.1.22). Catalysed by hydroxypyruvate isomerase: CTZ24_02020.
* Glycine <=> L-2-Amino-3-oxobutanoic acid. Acetyl-CoA + Glycine <=> CoA + L-2-Amino-3-oxobutanoic acid (R00371, EC 2.3.1.29). Catalysed by glycine C-acetyltransferase: CTZ24_19800.
* Glycine <=> L-Threonine. L-Threonine <=> Glycine + Acetaldehyde (R00751, EC 4.1.2.48). Catalysed by threonine aldolase: CTZ24_06715.
* L-Threonine <=> L-2-Amino-3-oxobutanoic acid. L-Threonine + NAD+ <=> L-2-Amino-3-oxobutanoic acid + NADH + H+ (R01465, EC 1.1.1.103). Catalysed by threonine 3-dehydrogenase: CTZ24_19795.
* Ammonia <=> Hydroxylamine. Ammonia + NAD+ + H2O <=> Hydroxylamine + NADH + H+ (R00143, EC 1.7.99.1). Catalysed by hydroxylamine reductase: CTZ24_22835.
* Carbamoyl phosphate + Oxamate <=> Oxalureate. Carbamoyl phosphate + Oxamate <=> Orthophosphate + Oxalureate (R02937, EC 2.1.3.5). Catalysed by oxamate carbamoyltransferase: CTZ24_04125.
* alpha-Aminopropiononitrile <=> Alanine. alpha-Aminopropiononitrile + 2 H2O <=> Alanine + Ammonia (R03542, EC 3.5.5.1). Catalysed by nitrilase: CTZ24_09990, CTZ24_25605.
* gamma-Amino-gamma-cyanobutanoate <=> Glutamate. gamma-Amino-gamma-cyanobutanoate + 2 H2O <=> Glutamate + Ammonia (R01887, EC 3.5.5.1). Catalysed by nitrilase: CTZ24_09990, CTZ24_25605.
* Acetate <=> Acetyl adenylate. ATP + Acetate <=> Diphosphate + Acetyl adenylate (R00316, EC 6.2.1.1). Catalysed by acetyl-CoA synthetase: acs.
* Acetyl adenylate <=> Acetyl-CoA. Acetyl adenylate + CoA <=> AMP + Acetyl-CoA (R00236, EC 6.2.1.1). Catalysed by acetyl-CoA synthetase: acs.
* Acetaldehyde <=> Acetate. Acetaldehyde + NAD+ + H2O <=> Acetate + NADH + H+ (R00710, EC 1.2.1.3). Catalysed by aldehyde dehydrogenase (NAD+): CTZ24_09805, CTZ24_16235.
* Acetaldehyde <=> Acetate. Acetaldehyde + NADP+ + H2O <=> Acetate + NADPH + H+ (R00711, EC 1.2.1.-). Catalysed by aldehyde dehydrogenase: CTZ24_04820, CTZ24_08350.
* Methylphosphonate <=> alpha-D-Ribose 1-methylphosphonate 5-triphosphate. ATP + Methylphosphonate <=> alpha-D-Ribose 1-methylphosphonate 5-triphosphate + Adenine (R10185, EC 2.7.8.37). Catalysed by alpha-D-ribose 1-methylphosphonate 5-triphosphate synthase subunit PhnL: phnL (CTZ24_16365); alpha-D-ribose 1-methylphosphonate 5-triphosphate synthase subunit PhnI: CTZ24_16350; alpha-D-ribose 1-methylphosphonate 5-triphosphate synthase subunit PhnH: phnH (CTZ24_16345); alpha-D-ribose 1-methylphosphonate 5-triphosphate synthase subunit PhnG: phnG (CTZ24_16340).
* alpha-D-Ribose 1-methylphosphonate 5-triphosphate <=> alpha-D-Ribose 1-methylphosphonate 5-phosphate. alpha-D-Ribose 1-methylphosphonate 5-triphosphate + H2O <=> alpha-D-Ribose 1-methylphosphonate 5-phosphate + Diphosphate (R10186, EC 3.6.1.63). Catalysed by alpha-D-ribose 1-methylphosphonate 5-triphosphate diphosphatase: CTZ24_16370.
* alpha-D-Ribose 1-methylphosphonate 5-phosphate <=> alpha-D-Ribose 1,2-cyclic phosphate 5-phosphate. alpha-D-Ribose 1-methylphosphonate 5-phosphate + S-Adenosyl-L-methionine + Reduced acceptor <=> alpha-D-Ribose 1,2-cyclic phosphate 5-phosphate + Methane + L-Methionine + 5'-Deoxyadenosine + Acceptor (R10204, EC 4.7.1.1). Catalysed by alpha-D-ribose 1-methylphosphonate 5-phosphate C-P lyase: CTZ24_16355.
* D-Ribose 1,5-bisphosphate <=> 5-Phospho-alpha-D-ribose 1-diphosphate. D-Ribose 1,5-bisphosphate + ATP <=> 5-Phospho-alpha-D-ribose 1-diphosphate + ADP (R06836, EC 2.7.4.23). Catalysed by ribose 1,5-bisphosphokinase: CTZ24_16375.
* Methylglyoxal <=> Pyruvate. Methylglyoxal + NAD+ + H2O <=> Pyruvate + NADH + H+ (R00203, EC 1.2.1.22). Catalysed by lactaldehyde dehydrogenase / glycolaldehyde dehydrogenase: CTZ24_10430.
* Acetyl phosphate <=> Acetate. Acetyl phosphate + H2O <=> Acetate + Orthophosphate (R00317, EC 3.6.1.7). Catalysed by acylphosphatase: CTZ24_07100.
* Pyruvate <=> Acetyl-CoA. Acetyl-CoA + Formate <=> CoA + Pyruvate (R00212, EC 2.3.1.54). Catalysed by formate C-acetyltransferase: pflB (CTZ24_06810).
* Pyruvate <=> (R)-Lactate. (R)-Lactate + NAD+ <=> Pyruvate + NADH + H+ (R00704, EC 1.1.1.28). Catalysed by D-lactate dehydrogenase (quinone): CTZ24_06175, CTZ24_09500; D-lactate dehydrogenase: CTZ24_10595.
* Pyruvate <=> L-Cysteine. L-Cysteine + H2O <=> Hydrogen sulfide + Pyruvate + Ammonia (R00782, EC 4.4.1.13, 4.4.1.28). Catalysed by cysteine-S-conjugate beta-lyase: CTZ24_11750; cysteine-S-conjugate beta-lyase: CTZ24_17090; L-cysteine desulfidase: CTZ24_04930.
* L-Cystine <=> Thiocysteine. L-Cystine + H2O <=> Pyruvate + Ammonia + Thiocysteine (R02408, EC 4.4.1.13). Catalysed by cysteine-S-conjugate beta-lyase: CTZ24_11750; cysteine-S-conjugate beta-lyase: CTZ24_17090.
* L-Cysteate <=> 3-Sulfopyruvate. L-Cysteate + 2-Oxoglutarate <=> 3-Sulfopyruvate + L-Glutamate (R02433, EC 2.6.1.1). Catalysed by aspartate aminotransferase: CTZ24_02095, CTZ24_22105, CTZ24_22515; aspartate aminotransferase: CTZ24_06925.
* L-Cysteate <=> Pyruvate. L-Cysteate + H2O <=> Pyruvate + HSO3- + Ammonia (R07634, EC 4.4.1.25). Catalysed by L-cysteate sulfo-lyase: CTZ24_23450.
* D-Alanine <=> D-Alanyl-D-alanine. ATP + 2 D-Alanine <=> ADP + Orthophosphate + D-Alanyl-D-alanine (R01150, EC 6.3.2.4). Catalysed by D-alanine-D-alanine ligase: ddl (CTZ24_03495), CTZ24_17630.
* Pyruvate <=> Mercaptopyruvate. Mercaptopyruvate + Thioredoxin <=> Hydrogen sulfide + Pyruvate + Thioredoxin disulfide (R03105, EC 2.8.1.2). Catalysed by thiosulfate/3-mercaptopyruvate sulfurtransferase: CTZ24_13915, CTZ24_23440.
* L-Cysteine <=> D-Cysteine (R00903, EC 5.1.1.10). Catalysed by amino-acid racemase: CTZ24_20680.
* D-Cysteine <=> Pyruvate. D-Cysteine + H2O <=> Hydrogen sulfide + Ammonia + Pyruvate (R01874, EC 4.4.1.15). Catalysed by D-cysteine desulfhydrase: CTZ24_16830.
* Pyruvate <=> Acetate. Pyruvate + Ubiquinone + H2O <=> Acetate + Ubiquinol + CO2 (R03145, EC 1.2.5.1). Catalysed by pyruvate dehydrogenase (quinone): CTZ24_06720.
* 3-Sulfinylpyruvate <=> 3-Sulfino-L-alanine. 3-Sulfino-L-alanine + 2-Oxoglutarate <=> 3-Sulfinylpyruvate + L-Glutamate (R02619, EC 2.6.1.1). Catalysed by aspartate aminotransferase: CTZ24_02095, CTZ24_22105, CTZ24_22515; aspartate aminotransferase: CTZ24_06925.
* L-Cysteine + [Enzyme]-cysteine <=> [Enzyme]-S-sulfanylcysteine. [Enzyme]-cysteine + L-Cysteine <=> [Enzyme]-S-sulfanylcysteine + L-Alanine (R07460, EC 2.8.1.7). Catalysed by cysteine desulfurase: CTZ24_13900, CTZ24_20925, nifS (CTZ24_25130).
* Pyruvate <=> (R)-Lactate. (R)-Lactate + Quinone <=> Pyruvate + Hydroquinone (R11591, EC 1.1.5.12). Catalysed by D-lactate dehydrogenase (quinone): CTZ24_06175, CTZ24_09500.
* Mercaptopyruvate <=> L-Cysteine. L-Cysteine + 2-Oxoglutarate <=> Mercaptopyruvate + Glutamate (R00896, EC 2.6.1.1). Catalysed by aspartate aminotransferase: CTZ24_02095, CTZ24_22105, CTZ24_22515; aspartate aminotransferase: CTZ24_06925.
* Phosphoenolpyruvate <=> Pyruvate. Nucleoside triphosphate + Pyruvate <=> NDP + Phosphoenolpyruvate (R02320, EC 2.7.1.40). Catalysed by pyruvate kinase: CTZ24_08885, pyk.
* Oxaloacetate <=> L-Aspartate. L-Aspartate + H2O + Oxygen <=> Oxaloacetate + Ammonia + Hydrogen peroxide (R00357, EC 1.4.3.16). Catalysed by L-aspartate oxidase: CTZ24_13690.
* Glyoxylate <=> Glycolate. Glycolate + NAD+ <=> Glyoxylate + NADH + H+ (R00717, EC 1.1.1.29). Catalysed by glycerate dehydrogenase: CTZ24_20300.
* 2-Oxoglutarate <=> Succinyl-CoA. 2-Oxoglutarate + CoA + NAD+ <=> Succinyl-CoA + CO2 + NADH + H+ (R08549, EC 1.2.1.105). Catalysed by 2-oxoglutarate dehydrogenase E1 component: CTZ24_05780; dihydrolipoyl dehydrogenase: lpdA; 2-oxoglutarate dehydrogenase E2 component (dihydrolipoamide succinyltransferase): CTZ24_05785.
* D-Glutamate <=> D-Glutamine. D-Glutamine + H2O <=> D-Glutamate + Ammonia (R01579, EC 3.5.1.2). Catalysed by glutaminase: CTZ24_20295.
* L-Glutamine <=> D-Glutamine (R00579, EC 5.1.1.10). Catalysed by amino-acid racemase: CTZ24_20680.
* Long-chain acyl-[acyl-carrier protein] <=> 5'-Methylthioadenosine. Acyl-[acyl-carrier protein] + S-Adenosyl-L-methionine <=> Acyl-carrier protein + 5'-Methylthioadenosine + N-Acyl-L-homoserine lactone (R08940, EC 2.3.1.184). Catalysed by acyl homoserine lactone synthase: CTZ24_07210.
* Succinate semialdehyde <=> 2,4-Dihydroxyhept-2-enedioate. Succinate semialdehyde + Pyruvate <=> 2,4-Dihydroxyhept-2-enedioate (R01647, EC 4.1.2.52). Catalysed by 4-hydroxy-2-oxoheptanedioate aldolase: hpaI (CTZ24_09740).
* 2-Methylprop-2-enoyl-CoA <=> (S)-3-Hydroxyisobutyryl-CoA. 2-Methylprop-2-enoyl-CoA + H2O <=> (S)-3-Hydroxyisobutyryl-CoA (R04224, EC 4.2.1.17). Catalysed by 3-hydroxyacyl-CoA dehydrogenase / enoyl-CoA hydratase / 3-hydroxybutyryl-CoA epimerase: CTZ24_14665; 3-hydroxyacyl-CoA dehydrogenase / enoyl-CoA hydratase / 3-hydroxybutyryl-CoA epimerase / enoyl-CoA isomerase: CTZ24_01040.
* (S)-3-Hydroxyisobutyrate <=> (S)-Methylmalonate semialdehyde. (S)-3-Hydroxyisobutyrate + NAD+ <=> (S)-Methylmalonate semialdehyde + NADH + H+ (R05066, EC 1.1.1.31). Catalysed by 3-hydroxyisobutyrate dehydrogenase: CTZ24_09440.
* (S)-Methylmalonate semialdehyde <=> Propanoyl-CoA. (S)-Methylmalonate semialdehyde + CoA + NAD+ <=> Propanoyl-CoA + CO2 + NADH + H+ (R00935, EC 1.2.1.27). Catalysed by malonate-semialdehyde dehydrogenase (acetylating) / methylmalonate-semialdehyde dehydrogenase: mmsA.
* (S)-Methylmalonate semialdehyde <=> Methylmalonate. (S)-Methylmalonate semialdehyde + NAD+ + H2O <=> Methylmalonate + NADH + H+ (R03869, EC 1.2.1.3). Catalysed by aldehyde dehydrogenase (NAD+): CTZ24_09805, CTZ24_16235.
* (S)-Methylmalonate semialdehyde <=> L-3-Aminoisobutanoate. L-3-Aminoisobutanoate + 2-Oxoglutarate <=> (S)-Methylmalonate semialdehyde + L-Glutamate (R04188, EC 2.6.1.22). Catalysed by 4-aminobutyrate aminotransferase / (S)-3-amino-2-methylpropionate transaminase / 5-aminovalerate transaminase: gabT.
* (9Z,12Z,15Z)-Octadecatrienoic acid <=> Phosphatidylcholine. Phosphatidylcholine + H2O <=> 1-Acyl-sn-glycero-3-phosphocholine + (9Z,12Z,15Z)-Octadecatrienoic acid (R07859, EC 3.1.1.4). Catalysed by phospholipase A1/A2: CTZ24_00910.
* (9Z,12Z,15Z)-Octadecatrienoic acid <=> Phosphatidylcholine. Phosphatidylcholine + H2O <=> 2-Acyl-sn-glycero-3-phosphocholine + (9Z,12Z,15Z)-Octadecatrienoic acid (R07860, EC 3.1.1.32). Catalysed by phospholipase A1/A2: CTZ24_00910.
* D-Phenylalanine <=> Phenylpyruvate. D-Phenylalanine + H2O + Quinone <=> Phenylpyruvate + Ammonia + Hydroquinone (R01374, EC 1.4.5.1). Catalysed by D-amino-acid dehydrogenase: CTZ24_11220.
* 2-Phenylacetamide <=> Phenylacetic acid. 2-Phenylacetamide + H2O <=> Phenylacetic acid + Ammonia (R02540, EC 3.5.1.4). Catalysed by amidase: CTZ24_21420, CTZ24_25690.
* L-Phenylalanine <=> N-Acetyl-L-phenylalanine. Acetyl-CoA + L-Phenylalanine <=> CoA + N-Acetyl-L-phenylalanine (R00693, EC 2.3.1.53). Catalysed by L-phenylalanine/L-methionine N-acetyltransferase: CTZ24_01480, CTZ24_19270.
* L-Phenylalanine <=> 2-Phenylacetamide. L-Phenylalanine + Oxygen <=> 2-Phenylacetamide + CO2 (R00698, EC 1.11.1.21). Catalysed by catalase-peroxidase: katG (CTZ24_14195).
* (S)-4-Hydroxymandelate <=> 4-Hydroxyphenylglyoxylate. (S)-4-Hydroxymandelate + Oxygen <=> 4-Hydroxyphenylglyoxylate + Hydrogen peroxide (R06633, EC 1.1.3.46). Catalysed by 4-hydroxymandelate oxidase: CTZ24_00375.
* Mandelonitrile <=> Prunasin. Prunasin + H2O <=> Mandelonitrile + D-Glucose (R02558, EC 3.2.1.21). Catalysed by beta-glucosidase: CTZ24_06180, CTZ24_21300.
* Prunasin <=> Amygdalin. Prunasin + D-Glucose <=> Amygdalin + H2O (R02985, EC 3.2.1.21). Catalysed by beta-glucosidase: CTZ24_06180, CTZ24_21300.
* Quercetin <=> Isoquercitrin. Isoquercitrin + H2O <=> Quercetin + beta-D-Glucose (R13065, EC 3.2.1.21). Catalysed by beta-glucosidase: CTZ24_06180, CTZ24_21300.
* 4-Coumaryl alcohol <=> p-Hydroxyphenyl lignin (R04007, EC 1.11.1.21). Catalysed by catalase-peroxidase: katG.
* Coniferyl alcohol <=> Guaiacyl lignin (R02596, EC 1.11.1.21). Catalysed by catalase-peroxidase: katG.
* Sinapyl alcohol <=> Syringyl lignin (R03919, EC 1.11.1.21). Catalysed by catalase-peroxidase: katG.
* Itaconate <=> Itaconyl-CoA. ATP + Itaconate + CoA <=> ADP + Orthophosphate + Itaconyl-CoA (R02404, EC 6.2.1.5). Catalysed by succinyl-CoA synthetase alpha subunit: CTZ24_05795; succinyl-CoA synthetase beta subunit: CTZ24_05790.
* Glycerone phosphate <=> Methylglyoxal. Glycerone phosphate <=> Methylglyoxal + Orthophosphate (R01016, EC 4.2.3.3). Catalysed by methylglyoxal synthase: mgsA (CTZ24_07075).
* 2-Deoxy-5-keto-D-gluconic acid 6-phosphate <=> 2-Deoxy-5-keto-D-gluconic acid. 2-Deoxy-5-keto-D-gluconic acid + ATP <=> 2-Deoxy-5-keto-D-gluconic acid 6-phosphate + ADP (R05661, EC 2.7.1.92). Catalysed by 5-dehydro-2-deoxygluconokinase: iolC (CTZ24_18935).
* D-Ribulose 5-phosphate <=> D-Ribulose. ATP + D-Ribulose <=> ADP + D-Ribulose 5-phosphate (R01526, EC 2.7.1.16). Catalysed by L-ribulokinase: CTZ24_09265.
* GTP <=> GMP. GTP + H2O <=> GMP + Diphosphate (R00426, EC 3.6.1.9). Catalysed by nucleoside triphosphate diphosphatase: CTZ24_13010.
* GTP <=> Guanosine 3'-diphosphate 5'-triphosphate. ATP + GTP <=> AMP + Guanosine 3'-diphosphate 5'-triphosphate (R00429, EC 2.7.6.5). Catalysed by GTP pyrophosphokinase: CTZ24_13005; GTP diphosphokinase / guanosine-3',5'-bis(diphosphate) 3'-diphosphatase: CTZ24_19975.
* Guanosine 3'-diphosphate 5'-triphosphate <=> Guanosine 3',5'-bis(diphosphate). Guanosine 3'-diphosphate 5'-triphosphate + H2O <=> Guanosine 3',5'-bis(diphosphate) + Orthophosphate (R03409, EC 3.6.1.11, 3.6.1.40). Catalysed by exopolyphosphatase / guanosine-5'-triphosphate,3'-diphosphate pyrophosphatase: CTZ24_00745, CTZ24_08190, CTZ24_14045.
* Guanosine 3',5'-bis(diphosphate) <=> GDP. Guanosine 3',5'-bis(diphosphate) + H2O <=> GDP + Diphosphate (R00336, EC 3.1.7.2). Catalysed by GTP diphosphokinase / guanosine-3',5'-bis(diphosphate) 3'-diphosphatase: CTZ24_19975.
* GDP <=> GTP. GTP + Pyruvate <=> GDP + Phosphoenolpyruvate (R00430, EC 2.7.1.40). Catalysed by pyruvate kinase: CTZ24_08885, pyk.
* GTP <=> 3',5'-Cyclic GMP. GTP <=> 3',5'-Cyclic GMP + Diphosphate (R00434, EC 4.6.1.1). Catalysed by adenylate cyclase, class 1: CTZ24_00855.
* GMP <=> Guanosine. ATP + Guanosine <=> ADP + GMP (R01228, EC 2.7.1.73). Catalysed by inosine kinase: CTZ24_05105.
* Guanine <=> GMP. GMP + Diphosphate <=> Guanine + 5-Phospho-alpha-D-ribose 1-diphosphate (R01229, EC 2.4.2.22, 2.4.2.8). Catalysed by hypoxanthine phosphoribosyltransferase: CTZ24_03720; xanthine phosphoribosyltransferase: CTZ24_04265.
* Xanthine <=> Xanthosine 5'-phosphate. Xanthosine 5'-phosphate + Diphosphate <=> Xanthine + 5-Phospho-alpha-D-ribose 1-diphosphate (R02142, EC 2.4.2.22, 2.4.2.8). Catalysed by hypoxanthine phosphoribosyltransferase: CTZ24_03720; xanthine phosphoribosyltransferase: CTZ24_04265.
* Xanthosine 5'-phosphate <=> Xanthosine. Xanthosine 5'-phosphate + H2O <=> Xanthosine + Orthophosphate (R02719, EC 3.1.3.5). Catalysed by 5'-nucleotidase: CTZ24_05630; 5'/3'-nucleotidase: CTZ24_13105; 5'-nucleotidase / UDP-sugar diphosphatase: ushA.
* Xanthosine <=> Xanthine. Xanthosine + Orthophosphate <=> Xanthine + alpha-D-Ribose 1-phosphate (R02297, EC 2.4.2.1). Catalysed by purine-nucleoside phosphorylase: deoD; purine/pyrimidine-nucleoside phosphorylase: CTZ24_04615.
* dGTP <=> dGMP. dGTP + H2O <=> dGMP + Diphosphate (R01855, EC 3.6.1.-). Catalysed by XTP/dITP diphosphohydrolase: CTZ24_12315, CTZ24_22370.
* dGTP <=> Deoxyguanosine. dGTP + H2O <=> Deoxyguanosine + Triphosphate (R01856, EC 3.1.5.1). Catalysed by dGTPase: CTZ24_03840.
* Deoxyguanosine <=> dGMP. dGMP + H2O <=> Deoxyguanosine + Orthophosphate (R01968, EC 3.1.3.5, 3.1.3.89). Catalysed by 5'-nucleotidase: CTZ24_05630; 5'/3'-nucleotidase: CTZ24_13105; 5'-deoxynucleotidase: CTZ24_14925; 5'-nucleotidase / UDP-sugar diphosphatase: ushA.
* Deoxyguanosine <=> Guanine. Deoxyguanosine + Orthophosphate <=> Guanine + 2-Deoxy-D-ribose 1-phosphate (R01969, EC 2.4.2.1). Catalysed by purine-nucleoside phosphorylase: deoD.
* GTP <=> dGTP. GTP + Formate <=> dGTP + CO2 + H2O (R11633, EC 1.1.98.6). Catalysed by ribonucleoside-triphosphate reductase (formate): CTZ24_02725.
* Dihydrofolate <=> Folate. Dihydrofolate + NAD+ <=> Folate + NADH + H+ (R02235, EC 1.5.1.3). Catalysed by dihydrofolate reductase: CTZ24_03320.
* Folate <=> Tetrahydrofolate. Tetrahydrofolate + 2 NAD+ <=> Folate + 2 NADH + 2 H+ (R00937, EC 1.5.1.3). Catalysed by dihydrofolate reductase: CTZ24_03320.
* Tetrahydrofolate <=> 10-Formyltetrahydrofolate. 10-Formyltetrahydrofolate + H2O <=> Formate + Tetrahydrofolate (R00944, EC 3.5.1.10). Catalysed by formyltetrahydrofolate deformylase: purU (CTZ24_11090).
* Folinic acid <=> 5,10-Methenyltetrahydrofolate. ATP + Folinic acid + H+ <=> ADP + Orthophosphate + 5,10-Methenyltetrahydrofolate (R02301, EC 6.3.3.2). Catalysed by 5-formyltetrahydrofolate cyclo-ligase: CTZ24_12510.
* Tetrahydrofolate <=> 10-Formyltetrahydrofolate. L-Methionyl-tRNA + 10-Formyltetrahydrofolate <=> Tetrahydrofolate + N-Formylmethionyl-tRNA (R03940, EC 2.1.2.9). Catalysed by methionyl-tRNA formyltransferase: CTZ24_18375.
* Tetrahydrofolate <=> 5,10-Methenyltetrahydrofolate. 5'-Phosphoribosylglycinamide + 5,10-Methenyltetrahydrofolate + H2O <=> 5'-Phosphoribosyl-N-formylglycinamide + Tetrahydrofolate (R04326, EC 2.1.2.2). Catalysed by phosphoribosylglycinamide formyltransferase 1: CTZ24_14085.
* Folate <=> Tetrahydrofolate. Tetrahydrofolate + 2 NADP+ <=> Folate + 2 NADPH + 2 H+ (R00940, EC 1.5.1.3). Catalysed by dihydrofolate reductase: CTZ24_03320.
* Dihydrofolate <=> Folate. Dihydrofolate + NADP+ <=> Folate + NADPH + H+ (R02236, EC 1.5.1.3). Catalysed by dihydrofolate reductase: CTZ24_03320.
* L-Methionine <=> Methanethiol. O-Acetyl-L-homoserine + Methanethiol <=> L-Methionine + Acetate (R00651, EC 2.5.1.49). Catalysed by O-acetylhomoserine (thiol)-lyase: CTZ24_24775.
* Thiosulfate <=> Sulfite. Thiosulfate + Cyanide ion <=> Sulfite + Thiocyanate (R01931, EC 2.8.1.1). Catalysed by thiosulfate/3-mercaptopyruvate sulfurtransferase: CTZ24_13915, CTZ24_23440; thiosulfate sulfurtransferase: CTZ24_18910.
* P1,P4-Bis(5'-adenosyl)tetraphosphate <=> ADP. P1,P4-Bis(5'-adenosyl)tetraphosphate + H2O <=> 2 ADP (R00125, EC 3.6.1.41). Catalysed by bis(5'-nucleosyl)-tetraphosphatase (symmetrical): apaH (CTZ24_03325).
* AMP <=> Adenine. AMP + H2O <=> Adenine + D-Ribose 5-phosphate (R00182, EC 3.2.2.4). Catalysed by AMP nucleosidase: CTZ24_16450; pyrimidine/purine-5'-nucleotide nucleosidase: CTZ24_12930.
* Adenosine <=> Adenine. Adenosine + Orthophosphate <=> Adenine + alpha-D-Ribose 1-phosphate (R01561, EC 2.4.2.1). Catalysed by purine-nucleoside phosphorylase: deoD; purine-nucleoside/S-methyl-5'-thioadenosine phosphorylase / adenosine deaminase: CTZ24_13290, CTZ24_17655; purine/pyrimidine-nucleoside phosphorylase: CTZ24_04615.
* AMP <=> Adenine. AMP + Diphosphate <=> Adenine + 5-Phospho-alpha-D-ribose 1-diphosphate (R00190, EC 2.4.2.7). Catalysed by adenine phosphoribosyltransferase: CTZ24_05055.
* ATP <=> AMP. ATP + H2O <=> AMP + Diphosphate (R00087, EC 3.6.1.9). Catalysed by nucleoside triphosphate diphosphatase: CTZ24_13010.
* ATP <=> 3',5'-Cyclic AMP. ATP <=> 3',5'-Cyclic AMP + Diphosphate (R00089, EC 4.6.1.1). Catalysed by adenylate cyclase, class 1: CTZ24_00855.
* 3',5'-Cyclic AMP <=> AMP. 3',5'-Cyclic AMP + H2O <=> AMP (R00191, EC 3.1.4.53). Catalysed by 3',5'-cyclic-AMP phosphodiesterase: CTZ24_11650.
* dATP <=> dADP. dATP + Pyruvate <=> dADP + Phosphoenolpyruvate (R01138, EC 2.7.1.40). Catalysed by pyruvate kinase: CTZ24_08885, pyk.
* dADP <=> dAMP. ATP + dAMP <=> ADP + dADP (R01547, EC 2.7.4.3). Catalysed by adenylate kinase: CTZ24_05095.
* dAMP <=> Deoxyadenosine. dAMP + H2O <=> Deoxyadenosine + Orthophosphate (R02088, EC 3.1.3.5, 3.1.3.89). Catalysed by 5'-nucleotidase: CTZ24_05630; 5'/3'-nucleotidase: CTZ24_13105; 5'-deoxynucleotidase: CTZ24_14925; 5'-nucleotidase / UDP-sugar diphosphatase: ushA.
